Aromatic Compound degradation in an organism or community that the file does not name
Subsystem of SRR9221909.asm1 (Gibbons-Lab/2021_microbiome_course_data), a genome-scale metabolic model of an organism or community that the file does not name. It holds 6 reactions and 3 genes.
The model file names no subsystems; reactions are grouped by the subsystem or pathway that their identifiers have in BiGG, VMH, KEGG or MetaCyc, so a group may be only a fragment of its pathway.

1. Benzylsuccinate synthase, EC 4.1.99.11
   Fumarate + Toluene <-> Benzylsuccinate  (cytosol)
   Genes: k79_101_40
   Rhea 10416, 10417; KEGG R05598; MetaNetX MNXR96369

2. 2-[hydroxy(phenyl)methyl]-succinyl-CoA dehydrogenase
   (Hydroxymethylphenyl)succinyl-CoA + NAD+ <-> H+ + NADH + O-Succinylbenzoyl-CoA  (cytosol)
   Genes: k79_108_26 and k79_134_55
   MetaNetX MNXR100668

3. Benzoylsuccinyl-CoA thiolase
   CoA + 4 H+ + O-Succinylbenzoyl-CoA <-> Benzoyl-CoA + Succinyl-CoA  (cytosol)
   MetaNetX MNXR96324

4. 4-hydroxybenzaldehyde dehydrogenase, EC 1.2.1.28, 1.2.1.64
   4-Hydroxybenzaldehyde + H2O + NAD+ <-> 4-Hydroxybenzoate + 2 H+ + NADH  (cytosol)
   Rhea 20305, 20306; KEGG R01293; MetaNetX MNXR105209

5. Benzaldehyde dehydrogenase, EC 1.2.1.28, 1.2.1.29
   Benzaldehyde + H2O + NAD+ <-> Benzoate + 2 H+ + NADH  (cytosol)
   Rhea 11840, 11841; KEGG R01419, R01486; MetaNetX MNXR96365

6. Benzoate CoA ligase, EC 6.2.1.25
   ATP + Benzoate + CoA + 4 H+ -> AMP + Benzoyl-CoA + Diphosphate  (cytosol)
   Rhea 10132, 10133; KEGG R01422; MetaNetX MNXR96223

Genes: k79_101_40, k79_108_26, k79_134_55